model_PCC7942_SER_SOLARIS (yazid-hoblos/SOLARIS): Cofactor and Prosthetic Group Biosynthesis
Organism: an organism or community that the file does not name
97 reactions and 91 genes.
The model file names no subsystems; reactions are grouped by the subsystem or pathway that their identifiers have in BiGG, VMH, KEGG or MetaCyc, so a group may be only a fragment of its pathway.

- Chorismate => 4-Hydroxybenzoate + Pyruvate in the cytosol. Chorismate pyruvate lyase (EC 4.1.3.40), encoded by SYNPCC7942_RS00460.
- Glyceraldehyde 3-phosphate + H+ + Pyruvate => CO2 + 1-deoxy-D-xylulose 5-phosphate in the cytosol. 1-deoxy-D-xylulose 5-phosphate synthase (EC 2.2.1.7), encoded by SYNPCC7942_RS02195.
- 1-deoxy-D-xylulose 5-phosphate + H+ + NADPH => 2-C-methyl-D-erythritol 4-phosphate + NADP+ in the cytosol. 1-deoxy-D-xylulose reductoisomerase (EC 1.1.1.267), encoded by SYNPCC7942_RS07735.
- 2-C-methyl-D-erythritol 4-phosphate + CTP + H+ => 4-(cytidine 5'-diphospho)-2-C-methyl-D-erythritol + Diphosphate in the cytosol. 2-C-methyl-D-erythritol 4-phosphate cytidylyltransferase (EC 2.7.7.60), encoded by SYNPCC7942_RS03490.
- 4-(cytidine 5'-diphospho)-2-C-methyl-D-erythritol + ATP => 2-phospho-4-(cytidine 5'-diphospho)-2-C-methyl-D-erythritol + ADP + H+ in the cytosol. 4-(cytidine 5'-diphospho)-2-C-methyl-D-erythritol kinase (EC 2.7.1.148), encoded by SYNPCC7942_RS01580.
- 2-phospho-4-(cytidine 5'-diphospho)-2-C-methyl-D-erythritol => 2-C-methyl-D-erythritol 2,4-cyclodiphosphate + CMP in the cytosol. 2-C-methyl-D-erythritol 2,4-cyclodiphosphate synthase (EC 4.6.1.12), encoded by SYNPCC7942_RS06000.
- GTP + H2O => 2-Amino-4-hydroxy-6-(erythro-1,2,3-trihydroxypropyl)dihydropteridine triphosphate + Formate + H+ in the cytosol. GTP cyclohydrolase I (EC 3.5.4.16), encoded by SYNPCC7942_RS08155.
- 2-Amino-4-hydroxy-6-(erythro-1,2,3-trihydroxypropyl)dihydropteridine triphosphate + H2O => Dihydroneopterin monophosphate + H+ + Diphosphate in the cytosol. Dihydroneopterin triphosphate pyrophosphatase (EC 3.6.1.67), no gene assigned.
- Dihydroneopterin monophosphate + H2O => Dihydroneopterin + Phosphate in the cytosol. Dihydroneopterin monophosphate dephosphorylase (EC 3.6.1.-), no gene assigned.
- 2-Amino-4-hydroxy-6-(erythro-1,2,3-trihydroxypropyl)dihydropteridine triphosphate + H2O => Acetaldehyde + 6-carboxy-5,6,7,8-tetrahydropterin + H+ + Inorganic triphosphate in the cytosol. 6-carboxy-5,6,7,8-tetrahydropterin synthase (EC 4.1.2.50), encoded by SYNPCC7942_RS09915.
- 6-carboxy-5,6,7,8-tetrahydropterin + H+ => 7-deaza-7-carboxyguanine + Ammonium in the cytosol. 7-deaza-7-carboxyguanine synthase (EC 4.3.99.3), encoded by SYNPCC7942_RS06810.
- ATP + 7-deaza-7-carboxyguanine + Ammonium => ADP + H2O + H+ + Phosphate + 7-cyano-7-carbaguanine in the cytosol. 7-cyano-7-carbaguanine synthase (EC 6.3.4.20), encoded by SYNPCC7942_RS06815.
- 3 H+ + 2 NADPH + 7-cyano-7-carbaguanine => 2 NADP+ + 7-aminomethyl-7-deazaguanine in the cytosol. 7-cyano-7-deazaguanine reductase (EC 1.7.1.13), encoded by SYNPCC7942_RS09355.
- Chorismate <=> Isochorismate in the cytosol. Isochorismate synthase (EC 5.4.4.2), encoded by SYNPCC7942_RS11120.
- 2-Oxoglutarate + H+ + Isochorismate => 2-succinyl-5-enolpyruvyl-6-hydroxy-3-cyclohexene-1-carboxylate + CO2 in the cytosol. 2-succinyl-5-enolpyruvyl-6-hydroxy-3-cyclohexene-1-carboxylate synthase (EC 2.2.1.9), encoded by SYNPCC7942_RS07340.
- 2-succinyl-5-enolpyruvyl-6-hydroxy-3-cyclohexene-1-carboxylate => 2-Succinyl-6-hydroxy-2,4-cyclohexadiene-1-carboxylate + Pyruvate in the cytosol. 2-succinyl-6-hydroxy-2,4-cyclohexadiene 1-carboxylate synthase (EC 4.2.99.20), encoded by SYNPCC7942_RS04015 or SYNPCC7942_RS12830.
- 2-Succinyl-6-hydroxy-2,4-cyclohexadiene-1-carboxylate => H2O + O-Succinylbenzoate in the cytosol. O-succinylbenzoate-CoA synthase (EC 4.2.1.113), encoded by SYNPCC7942_RS05245.
- ATP + CoA + O-Succinylbenzoate => AMP + Diphosphate + O-Succinylbenzoyl-CoA in the cytosol. O-succinylbenzoate-CoA ligase (EC 6.2.1.26), encoded by SYNPCC7942_RS05250.
- H+ + O-Succinylbenzoyl-CoA => 1,4-dihydroxy-2-napthoyl-CoA + H2O in the cytosol. 1,4-dihydroxy-2-napthoyl-CoA synthase, encoded by SYNPCC7942_RS03060.
- 1,4-dihydroxy-2-napthoyl-CoA + H2O => CoA + 1,4-Dihydroxy-2-naphthoate + H+ in the cytosol. 1,4-dihydroxy-2-napthoyl-CoA thioesterase, encoded by SYNPCC7942_RS08875.
- ATP + L-Threonine => ADP + H+ + L-Threonine O-3-phosphate in the cytosol. L threonine kinase (EC 2.7.1.177), encoded by SYNPCC7942_RS06620 or SYNPCC7942_RS03080 or SYNPCC7942_RS04045 or SYNPCC7942_RS05695 or SYNPCC7942_RS05745.
- H+ + L-Threonine O-3-phosphate => D-1-Aminopropan-2-ol O-phosphate + CO2 in the cytosol. L threonine phosphate decarboxylase (EC 4.1.1.81), encoded by SYNPCC7942_RS05685.
- 5-Amino-6-(5'-phosphoribosylamino)uracil + H+ + NADPH => 5-Amino-6-(5'-phosphoribitylamino)uracil + NADP+ in the cytosol. 5-amino-6-(5-phosphoribosylamino)uracil reductase (EC 1.1.1.193), no gene assigned.
- 5-Amino-6-(5'-phosphoribitylamino)uracil + H2O <=> 4-(1-D-Ribitylamino)-5-aminouracil + Phosphate in the cytosol. Pyrimidine phosphatase (EC 3.1.3.104, 3.1.3.-), encoded by SYNPCC7942_RS05155.
- 4-(1-D-Ribitylamino)-5-aminouracil + 3,4-dihydroxy-2-butanone 4-phosphate => 6,7-Dimethyl-8-(1-D-ribityl)lumazine + 2 H2O + Phosphate in the cytosol. Riboflavin synthase (EC 2.5.1.9, 2.5.1.78), encoded by SYNPCC7942_RS11395.
- 3-Methyl-2-oxobutanoate + H2O + 5,10-Methylenetetrahydrofolate => 2-Dehydropantoate + 5,6,7,8-Tetrahydrofolate in the cytosol. 3-methyl-2-oxobutanoate hydroxymethyltransferase (EC 2.1.2.11), encoded by SYNPCC7942_RS12100.
- 2-Dehydropantoate + H+ + NADPH <=> NADP+ + (R)-Pantoate in the cytosol. 2-dehydropantoate 2-reductase (EC 1.1.1.169), encoded by SYNPCC7942_RS07915.
- Beta-Alanine + ATP + (R)-Pantoate => AMP + H+ + (R)-Pantothenate + Diphosphate in the cytosol. Pantothenate synthase (EC 6.3.2.1), encoded by SYNPCC7942_RS05900.
- ATP + (R)-Pantothenate => D-4'-Phosphopantothenate + ADP + H+ in the cytosol. Pantothenate kinase (EC 2.7.1.33), encoded by SYNPCC7942_RS09185.
- D-4'-Phosphopantothenate + CTP + L-Cysteine => N-((R)-4-Phosphopantothenoyl)-L-cysteine + CMP + H+ + Diphosphate in the cytosol. Phosphopantothenate-cysteine ligase (EC 6.3.2.5), encoded by SYNPCC7942_RS01490.
- N-((R)-4-Phosphopantothenoyl)-L-cysteine + H+ => CO2 + Pantetheine 4'-phosphate in the cytosol. Phosphopantothenoylcysteine decarboxylase (EC 4.1.1.36), encoded by SYNPCC7942_RS01490.
- ATP + H+ + Pantetheine 4'-phosphate => Dephospho-CoA + Diphosphate in the cytosol. Pantetheine-phosphate adenylyltransferase (EC 2.7.7.3), encoded by SYNPCC7942_RS10180.
- ATP + Dephospho-CoA => ADP + CoA + H+ in the cytosol. Dephospho-CoA kinase (EC 2.7.1.24), encoded by SYNPCC7942_RS01390.
- O2 + Pyridoxine 5'-phosphate <=> Hydrogen peroxide + Pyridoxal 5'-phosphate in the cytosol. Pyridoxine 5'-phosphate oxidase (EC 1.4.3.5), encoded by SYNPCC7942_RS00345.
- Adenosyl cobinamide phosphate + GTP + H+ => Adenosine-GDP-cobinamide + Diphosphate in the cytosol. Adenosyl cobinamide phosphate guanyltransferase (EC 2.7.7.62), encoded by SYNPCC7942_RS13875.
- Adenosine-GDP-cobinamide + N1-(alpha-D-ribosyl)-5,6-dimethylbenzimidazole => Adenosylcobalamin + GMP + H+ in the cytosol. Adenosylcobalamin 5'-phosphate synthase (EC 2.7.8.26), encoded by SYNPCC7942_RS02320.
- L-Aspartate + O2 => Hydrogen peroxide + H+ + Iminoaspartate in the cytosol. L-aspartate oxidase (EC 1.4.3.16), encoded by SYNPCC7942_RS09540.
- Dihydroxyacetone phosphate + Iminoaspartate => 2 H2O + Phosphate + Quinolinate in the cytosol. Quinolinate synthase (EC 2.5.1.72), encoded by SYNPCC7942_RS07410.
- 2 H+ + 5-Phospho-alpha-D-ribose 1-diphosphate + Quinolinate => CO2 + Nicotinate D-ribonucleotide + Diphosphate in the cytosol. Nicotinate-nucleotide diphosphorylase (carboxylating) (EC 2.4.2.19), encoded by SYNPCC7942_RS04890.
- ATP + H2O + Nicotinate + 5-Phospho-alpha-D-ribose 1-diphosphate <=> ADP + Nicotinate D-ribonucleotide + Phosphate + Diphosphate in the cytosol. Nicotinic acid mononucleotide pyrophosphorylase (EC 6.3.4.21), encoded by SYNPCC7942_RS01045.
- 5,6-Dimethylbenzimidazole + Nicotinate D-ribonucleotide => N1-(5-Phospho-alpha-D-ribosyl)-5,6-dimethylbenzimidazole + H+ + Nicotinate in the cytosol. Nicotinate-nucleotide dimethylbenzimidazole phosphoribosyltransferase (EC 2.4.2.21), encoded by SYNPCC7942_RS11525.
- N1-(5-Phospho-alpha-D-ribosyl)-5,6-dimethylbenzimidazole + H2O => Phosphate + N1-(alpha-D-ribosyl)-5,6-dimethylbenzimidazole in the cytosol. Alpha-ribazole 5-phosphate phosphatase (EC 3.1.3.73), no gene assigned.
- L-Aspartate + H+ => Beta-Alanine + CO2 in the cytosol. Aspartate 1-decarboxylase (EC 4.1.1.15, 4.1.1.11), encoded by SYNPCC7942_RS11740.
- D-Ribulose 5-phosphate => 3,4-dihydroxy-2-butanone 4-phosphate + Formate + H+ in the cytosol. 3,4-Dihydroxy-2-butanone-4-phosphate synthase (EC 4.1.99.12), encoded by SYNPCC7942_RS07325.
- ATP + Thiamin monophosphate => ADP + Thiamine diphosphate in the cytosol. Thiamine-phosphate kinase (EC 2.7.4.16), encoded by SYNPCC7942_RS13045.
- Isopentenyl diphosphate <=> Dimethylallyl diphosphate in the cytosol. Isopentenyl-diphosphate D-isomerase (EC 5.3.3.2), encoded by SYNPCC7942_RS09810.
- Dimethylallyl diphosphate + Isopentenyl diphosphate => Geranyl diphosphate + Diphosphate in the cytosol. Dimethylallyltranstransferase (EC 2.5.1.1), encoded by SYNPCC7942_RS04025.
- Geranyl diphosphate + Isopentenyl diphosphate => Farnesyl diphosphate + Diphosphate in the cytosol. Geranyltranstransferase (EC 2.5.1.10), encoded by SYNPCC7942_RS04025.
- Farnesyl diphosphate + 8 Isopentenyl diphosphate => 8 Diphosphate + Undecaprenyl diphosphate in the cytosol. Undecaprenyl diphosphate synthase (EC 2.5.1.31), encoded by SYNPCC7942_RS01345.
- Farnesyl diphosphate + H2O + Protoheme <=> Heme O C49H56FeN4O5 + Diphosphate in the cytosol. Heme O synthase (EC 2.5.1.-), encoded by SYNPCC7942_RS13245.
- ATP + Riboflavin C17H20N4O6 => ADP + FMN C17H19N4O9P + H+ in the cytosol. Riboflavin kinase (EC 2.7.1.26), encoded by SYNPCC7942_RS02505.
- 4-Amino-2-methyl-5-phosphomethylpyrimidine + ATP => 2-Methyl-4-amino-5-hydroxymethylpyrimidine diphosphate + ADP in the cytosol. Phosphomethylpyrimidine kinase (EC 2.7.4.7), encoded by SYNPCC7942_RS12090.
- Oxidized glutathione + H+ + NADPH <=> 2 Reduced glutathione + NADP+ in the cytosol. Glutathione oxidoreductase (EC 1.8.1.7), encoded by SYNPCC7942_RS04355.
- Formaldehyde + Reduced glutathione => Hydroxymethylglutathione in the cytosol. Formaldehyde glutathione ligase (spontaneous) (EC 4.4.1.22), no gene assigned.
- Hydroxymethylglutathione + NAD+ => S-Formylglutathione + H+ + NADH in the cytosol. Formaldehyde dehydrogenase (EC 1.1.1.284), encoded by SYNPCC7942_RS02340.
- S-Formylglutathione + H2O => Formate + Reduced glutathione + H+ in the cytosol. S-Formylglutathione hydralase (EC 3.1.2.12), encoded by SYNPCC7942_RS02335.
- Fe2+ + Protoporphyrin => 2 H+ + Protoheme in the cytosol. Ferrochelatase (EC 4.99.1.1), encoded by SYNPCC7942_RS00695.
- Adenosyl cobyrinate diamide + 4 ATP + 4 L-Glutamine + 4 H2O => Adenosyl-cobyric acid + 4 ADP + 4 L-Glutamate + 4 H+ + 4 Phosphate in the cytosol. Adenosylcobyric acid synthase (glutamine-hydrolysing) (EC 6.3.5.10), encoded by SYNPCC7942_RS01070.
- L-Glutamate + 2-Oxo-3-hydroxy-4-phosphobutanoate <=> 2-Oxoglutarate + O-Phospho-4-hydroxy-L-threonine in the cytosol. O-Phospho-4-hydroxy-L-threonine:2-oxoglutarate aminotransferase (EC 2.6.1.52), encoded by SYNPCC7942_RS10975.
- ATP + Dihydropteroate + L-Glutamate => ADP + 7,8-Dihydrofolate + H+ + Phosphate in the cytosol. Dihydrofolate synthase (EC 6.3.2.12, 6.3.2.17), encoded by SYNPCC7942_RS04855.
- 7,8-Dihydrofolate + H+ + NADPH => NADP+ + 5,6,7,8-Tetrahydrofolate in the cytosol. Dihydrofolate reductase (EC 1.5.1.3), encoded by SYNPCC7942_RS06075.
- ATP + L-Glutamate + TRNA (Glu) => AMP + L-Glutamyl-tRNA(Glu) + Diphosphate in the cytosol. Glutamyl-tRNA synthetase (EC 6.1.1.17, 6.1.1.24), encoded by SYNPCC7942_RS12160.
- L-Glutamyl-tRNA(Glu) + H+ + NADPH => L-Glutamate 1-semialdehyde + NADP+ + TRNA (Glu) in the cytosol. Glutamyl-tRNA reductase (EC 1.2.1.70), encoded by SYNPCC7942_RS02560.
- L-Glutamate 1-semialdehyde <=> 5-Amino-4-oxopentanoate in the cytosol. Glutamate-1-semialdehyde aminotransferase (EC 5.4.3.8), encoded by SYNPCC7942_RS03310.
- 2 5-Amino-4-oxopentanoate => 2 H2O + H+ + Porphobilinogen in the cytosol. Porphobilinogen synthase (EC 4.2.1.24), encoded by SYNPCC7942_RS09105.
- H2O + 4 Porphobilinogen => Hydroxymethylbilane + 4 Ammonium in the cytosol. Hydroxymethylbilane synthase (EC 2.5.1.61, 4.3.1.8), encoded by SYNPCC7942_RS04970.
- Hydroxymethylbilane => H2O + Uroporphyrinogen III in the cytosol. Uroporphyrinogen-III synthase (EC 4.2.1.75), encoded by SYNPCC7942_RS01385.
- 4 H+ + Uroporphyrinogen III => 4 CO2 + Coproporphyrinogen III in the cytosol. Uroporphyrinogen decarboxylase (uroporphyrinogen III) (EC 4.1.1.37), encoded by SYNPCC7942_RS05575.
- 2 S-Adenosyl-L-methionine + Coproporphyrinogen III => 2 CO2 + 2 5'-Deoxyadenosine + 2 L-Methionine + Protoporphyrinogen IX in the cytosol. Oxygen Independent coproporphyrinogen-III oxidase (EC 1.3.98.3, 1.3.99.22), encoded by SYNPCC7942_RS12105. Closed in the default model.
- 5'-Deoxyadenosine + H2O => 5'-deoxyribose + Adenine in the cytosol. 5'-deoxyadenosine nuclosidase, no gene assigned.
- Coproporphyrinogen III + 2 H+ + O2 => 2 CO2 + 2 H2O + Protoporphyrinogen IX in the cytosol. Coproporphyrinogen oxidase (O2 required) (EC 1.3.3.3), encoded by SYNPCC7942_RS03450.
- 2 S-Adenosyl-L-methionine + Uroporphyrinogen III => 2 S-Adenosyl-L-homocysteine + Dihydrosirohydrochlorin + H+ in the cytosol. Uroporphyrinogen methyltransferase (EC 2.1.1.107), encoded by SYNPCC7942_RS01380.
- ATP + L-Cysteine + L-Glutamate => ADP + Gamma-L-Glutamyl-L-cysteine + H+ + Phosphate in the cytosol. Gamma-glutamylcysteine synthetase (EC 6.3.2.2), encoded by SYNPCC7942_RS11455.
- ATP + Gamma-L-Glutamyl-L-cysteine + Glycine => ADP + Reduced glutathione + H+ + Phosphate in the cytosol. Glutathione synthetase (EC 6.3.2.3), encoded by SYNPCC7942_RS11815.
- ATP + NAD+ => ADP + H+ + NADP+ in the cytosol. NAD kinase (EC 2.7.1.23), encoded by ppnK or ppnK.
- D-Erythrose 4-phosphate + H2O + NAD+ => 4-Phospho-D-erythronate + 2 H+ + NADH in the cytosol. Erythrose 4-phosphate dehydrogenase (EC 1.2.1.72), encoded by SYNPCC7942_RS01250 or SYNPCC7942_RS09840.
- 4-Phospho-D-erythronate + NAD+ => H+ + NADH + 2-Oxo-3-hydroxy-4-phosphobutanoate in the cytosol. Erythronate 4-phosphate (4per) dehydrogenase (EC 1.1.1.290), encoded by SYNPCC7942_RS08150.
- Chorismate + L-Glutamine => 4-amino-4-deoxychorismate + L-Glutamate in the cytosol. 4-amino-4-deoxychorismate synthase (EC 2.6.1.85), encoded by SYNPCC7942_RS06820.
- 4-amino-4-deoxychorismate => 4-Aminobenzoate + H+ + Pyruvate in the cytosol. 4-aminobenzoate synthase (EC 4.1.3.38), encoded by SYNPCC7942_RS06825.
- H+ + Octanoyl-ACP (n-C8:0ACP) => Acyl carrier protein + Octanoate (protein bound) in the cytosol. Lipoyl(octanoyl) transferase, encoded by SYNPCC7942_RS02760 or SYNPCC7942_RS07705.
- L-Alanine + Pimeloyl-[acyl-carrier protein] <=> 8-Amino-7-oxononanoate + Acyl carrier protein + CO2 in the cytosol. 8-amino-7-oxononanoate synthase (EC 2.3.1.47), encoded by SYNPCC7942_RS00140.
- 8-Amino-7-oxononanoate + S-Adenosyl-L-methionine <=> S-Adenosyl-4-methylthio-2-oxobutanoate + 7,8-Diaminononanoate in the cytosol. Adenosylmethionine-8-amino-7-oxononanoate transaminase (EC 2.6.1.62), encoded by SYNPCC7942_RS00160.
- ATP + CO2 + 7,8-Diaminononanoate => ADP + Dethiobiotin + 3 H+ + Phosphate in the cytosol. Dethiobiotin synthase (EC 6.3.3.3), encoded by SYNPCC7942_RS00155.
- H2O + NAD+ => AMP + 2 H+ + NMN in the cytosol. NAD diphosphatase (EC 3.6.1.22, 3.6.1.9), encoded by SYNPCC7942_RS01040.
- ATP + H+ + NMN <=> NAD+ + Diphosphate in the cytosol. Nicotinamide-nucleotide adenylyltransferase (EC 2.7.7.18, 2.7.7.1), encoded by SYNPCC7942_RS01040 or SYNPCC7942_RS00540.
- H2O + NMN => Ammonium + Nicotinate D-ribonucleotide in the cytosol. Nicotinamide-nucleotide amidase (EC 3.5.1.42), encoded by SYNPCC7942_RS01425.
- S-Adenosyl-L-methionine + Malonyl CoA => S-Adenosyl-L-homocysteine + Malonyl-CoA methyl ester in the cytosol. Malonyl-CoA methyltransferase, encoded by SYNPCC7942_RS00150.
- H+ + Malonyl-[acyl-carrier protein] + Malonyl-CoA methyl ester => CO2 + CoA + 3-Oxo-glutaryl-[acyl-carrier protein] methyl ester in the cytosol. 3-Oxo-glutaryl-[ACP] methyl ester synthase, encoded by SYNPCC7942_RS02730.
- H+ + NADPH + 3-Oxo-glutaryl-[acyl-carrier protein] methyl ester => 3-Hydroxyglutaryl-[acyl-carrier protein] methyl ester + NADP+ in the cytosol. 3-Oxo-glutaryl-[ACP] methyl ester reductase, encoded by SYNPCC7942_RS03505.
- 3-Hydroxyglutaryl-[acyl-carrier protein] methyl ester => Enoylglutaryl-[acyl-carrier protein] methyl ester + H2O in the cytosol. 3-Oxo-glutaryl-[ACP] methyl ester dehydratase (EC 4.2.1.59), encoded by SYNPCC7942_RS04785.
- Enoylglutaryl-[acyl-carrier protein] methyl ester + H+ + NADPH => Glutaryl-[acyl-carrier protein] methyl ester + NADP+ in the cytosol. Enoylglutaryl-[ACP] methyl ester reductase (EC 1.3.1.10), encoded by SYNPCC7942_RS00640.
- Glutaryl-[acyl-carrier protein] methyl ester + H+ + Malonyl-[acyl-carrier protein] => Acyl carrier protein + CO2 + 3-Oxo-pimeloyl-[acyl-carrier protein] methyl ester in the cytosol. 3-Oxo-pimeloyl-[ACP] methyl ester synthase, encoded by SYNPCC7942_RS02730.
- H+ + NADPH + 3-Oxo-pimeloyl-[acyl-carrier protein] methyl ester => 3-Hydroxypimeloyl-[acyl-carrier protein] methyl ester + NADP+ in the cytosol. 3-Oxo-pimeloyl-[ACP] methyl ester reductase, encoded by SYNPCC7942_RS03505.
- 3-Hydroxypimeloyl-[acyl-carrier protein] methyl ester => Enoylpimeloyl-[acyl-carrier protein] methyl ester + H2O in the cytosol. 3-Oxo-pimeloyl-[ACP] methyl ester dehydratase (EC 4.2.1.59), encoded by SYNPCC7942_RS04785.
- Enoylpimeloyl-[acyl-carrier protein] methyl ester + H+ + NADPH => NADP+ + Pimeloyl-[acyl-carrier protein] methyl ester in the cytosol. Enoylpimeloyl-[ACP] methyl ester reductase (EC 1.3.1.10), encoded by SYNPCC7942_RS00640.
- H2O + Pimeloyl-[acyl-carrier protein] methyl ester => Methanol + Pimeloyl-[acyl-carrier protein] in the cytosol. Pimeloyl-[ACP] methyl ester esterase (EC 3.1.1.85), encoded by SYNPCC7942_RS00145.
- L-Aspartate + Fumarate => H+ + Iminoaspartate + Succinate in the cytosol. L-aspartate oxidase (EC 1.5.99), encoded by SYNPCC7942_RS09540.